One subsystem of filtered-Reactions.tbl (DriesClose/Validation-PaRMMoSaHN), a genome-scale metabolic model of an organism or community that the file does not name: 3 reactions and 4 genes.

- MTTL + O-Acetyl-L-homoserine → H+ + L-Methionine + Acetate in the cytosol. O-acetyl-L-homoserine:methanethiol 3-amino-3-carboxypropyltransferase (EC 2.5.1.49), encoded by OCPOBL_12685 or OCPOBL_19715.
- O-Acetyl-L-homoserine + H2S → Acetate + Homocysteine in the cytosol. O-acetyl-L-homoserine:hydrogen sulfide S-(3-amino-3-carboxypropyl)transferase (EC 2.5.1.49), encoded by OCPOBL_12685 or OCPOBL_19715.
- O-Acetyl-L-serine + H2S2O3 + trdrd → H+ + Acetate + L-Cysteine + Sulfite + trdox in the cytosol. O3-acetyl-L-serine:thiosulfate 2-amino-2-carboxyethyltransferase (reducing, L-cysteine-forming) (EC 2.5.1.49), encoded by OCPOBL_12685 or OCPOBL_12690 or OCPOBL_17440 or OCPOBL_19715.

Genes: OCPOBL_12685, OCPOBL_19715, OCPOBL_12690, OCPOBL_17440

Subsystem: S-methyl-5-thio-alpha-D-ribose 1-phosphate degradation III